# Glyoxylate and dicarboxylate metabolism - Mesorhizobium sp. M9A.F.Ca.ET.002.03.1.2
KEGG pathway mesm00630
Organism: Mesorhizobium sp. M9A.F.Ca.ET.002.03.1.2 (Prokaryotes > Bacteria > Alphaproteobacteria > Mesorhizobium)
Genes are placed on KEGG's reference pathway by orthology. The organism may not use every step.
Class: Metabolism > Carbohydrate metabolism

Glyoxylate cycle (module M00012, complete in this genome):
Step 1: Acetyl-CoA + Oxaloacetate <=> Citrate. Citrate + CoA <=> Acetyl-CoA + H2O + Oxaloacetate (R00351, EC 2.3.3.1). Catalysed by citrate synthase: gltA (EJ066_23130).
Step 2: Citrate <=> cis-Aconitate. Citrate <=> cis-Aconitate + H2O (R01325, EC 4.2.1.3). Catalysed by aconitate hydratase A / 2-methylisocitrate dehydratase: acnA (EJ066_06665).
Step 3: cis-Aconitate <=> Isocitrate. Isocitrate <=> cis-Aconitate + H2O (R01900, EC 4.2.1.3). Catalysed by aconitate hydratase A / 2-methylisocitrate dehydratase: acnA.
Step 4: Isocitrate => Glyoxylate. Isocitrate <=> Succinate + Glyoxylate (R00479, EC 4.1.3.1). Catalysed by isocitrate/methylisocitrate lyase: aceA (EJ066_30945).
Step 5: Acetyl-CoA + Glyoxylate <=> (S)-Malate. (S)-Malate + CoA <=> Acetyl-CoA + H2O + Glyoxylate (R00472, EC 2.3.3.9). Catalysed by malate synthase: EJ066_07740.
Step 6: (S)-Malate <=> Oxaloacetate. (S)-Malate + NAD+ <=> Oxaloacetate + NADH + H+ (R00342, EC 1.1.1.37). Catalysed by malate dehydrogenase: mdh (EJ066_06565).

Propanoyl-CoA metabolism, propanoyl-CoA => succinyl-CoA (module M00741, complete in this genome):
Step 1: Propanoyl-CoA => (S)-Methylmalonyl-CoA. ATP + Propanoyl-CoA + HCO3- <=> ADP + Orthophosphate + (S)-Methylmalonyl-CoA (R01859, EC 6.4.1.3). Catalysed by propionyl-CoA carboxylase alpha subunit: EJ066_22215; propionyl-CoA carboxylase beta subunit: EJ066_24080.
Step 2: (S)-Methylmalonyl-CoA => (R)-Methylmalonyl-CoA. (R)-Methylmalonyl-CoA <=> (S)-Methylmalonyl-CoA (R02765, EC 5.1.99.1). Catalysed by methylmalonyl-CoA/ethylmalonyl-CoA epimerase: mce (EJ066_26040).
Step 3: (R)-Methylmalonyl-CoA <=> Succinyl-CoA (R00833, EC 5.4.99.2). Catalysed by methylmalonyl-CoA mutase: EJ066_18335, EJ066_18340.

Further reactions:
* Acetyl-CoA => Acetoacetyl-CoA. 2 Acetyl-CoA <=> CoA + Acetoacetyl-CoA (R00238, EC 2.3.1.9). Catalysed by acetyl-CoA C-acetyltransferase: EJ066_04840, EJ066_11310, EJ066_18305.
* Acetoacetyl-CoA => (R)-3-Hydroxybutanoyl-CoA. (R)-3-Hydroxybutanoyl-CoA + NADP+ <=> Acetoacetyl-CoA + NADPH + H+ (R01977, EC 1.1.1.36). Catalysed by acetoacetyl-CoA reductase: phbB (EJ066_04845).
* (2S)-Ethylmalonyl-CoA <=> (2R)-Ethylmalonyl-CoA (R09979, EC 5.1.99.1). Catalysed by methylmalonyl-CoA/ethylmalonyl-CoA epimerase: mce.
* D-Ribulose 1,5-bisphosphate => 2-Phosphoglycolate + 3-Phospho-D-glycerate. D-Ribulose 1,5-bisphosphate + Oxygen <=> 3-Phospho-D-glycerate + 2-Phosphoglycolate (R03140, EC 4.1.1.39). Catalysed by ribulose-bisphosphate carboxylase large chain: EJ066_29855; ribulose-bisphosphate carboxylase small chain: EJ066_29860.
* 2-Phosphoglycolate => Glycolate. 2-Phosphoglycolate + H2O <=> Glycolate + Orthophosphate (R01334, EC 3.1.3.18). Catalysed by phosphoglycolate phosphatase: EJ066_10545, EJ066_23580, gph (EJ066_29880).
* Glycolate + Oxygen <=> Glyoxylate + Hydrogen peroxide (R00475, EC 1.1.3.15). Catalysed by glycolate dehydrogenase FAD-linked subunit: EJ066_30780; glycolate dehydrogenase FAD-binding subunit: glcE (EJ066_30765); glycolate dehydrogenase iron-sulfur subunit: EJ066_30755.
* Glycine => L-Serine. 5,10-Methylenetetrahydrofolate + Glycine + H2O <=> Tetrahydrofolate + L-Serine (R00945, EC 2.1.2.1). Catalysed by glycine hydroxymethyltransferase: EJ066_13835, EJ066_20635.
* Hydroxypyruvate => D-Glycerate. D-Glycerate + NAD+ <=> Hydroxypyruvate + NADH + H+ (R01388, EC 1.1.1.26, 1.1.1.81). Catalysed by glyoxylate reductase: EJ066_11100; glyoxylate/hydroxypyruvate reductase: EJ066_01485, EJ066_10755.
* Hydroxypyruvate => D-Glycerate. D-Glycerate + NADP+ <=> Hydroxypyruvate + NADPH + H+ (R01392, EC 1.1.1.79, 1.1.1.81). Catalysed by glyoxylate/hydroxypyruvate reductase: EJ066_01485, EJ066_10755.
* Glycine => Ammonia. Glycine + Tetrahydrofolate + NAD+ <=> 5,10-Methylenetetrahydrofolate + Ammonia + CO2 + NADH + H+ (R01221, EC 1.4.1.27). Catalysed by glycine cleavage system P protein (glycine dehydrogenase): gcvP (EJ066_22160); dihydrolipoyl dehydrogenase: EJ066_06515, lpdA (EJ066_07110), lpdA (EJ066_23925); glycine cleavage system T protein (aminomethyltransferase): gcvT (EJ066_22170); glycine cleavage system H protein: gcvH (EJ066_22165).
* L-threo-3-Methylaspartate => Mesaconate. L-threo-3-Methylaspartate <=> Mesaconate + Ammonia (R03696, EC 4.3.1.2). Catalysed by methylaspartate ammonia-lyase: EJ066_12585.
* Glyoxylate => 2-Hydroxy-3-oxopropanoate. 2 Glyoxylate <=> 2-Hydroxy-3-oxopropanoate + CO2 (R00013, EC 4.1.1.47). Catalysed by tartronate-semialdehyde synthase: gcl (EJ066_24455).
* Formate <=> CO2. Formate + NAD+ <=> H+ + CO2 + NADH (R00519, EC 1.17.1.9). Catalysed by formate dehydrogenase: EJ066_27745; formate dehydrogenase major subunit: EJ066_10460, EJ066_30030, fdnG (EJ066_30035); formate dehydrogenase iron-sulfur subunit: EJ066_10465, fdxH (EJ066_30040); formate dehydrogenase subunit delta: EJ066_10450; formate dehydrogenase subunit gamma: EJ066_10470, EJ066_30045.
* Glycolate <=> Glyoxylate. Glycolate + NADP+ <=> Glyoxylate + NADPH + H+ (R00465, EC 1.1.1.79). Catalysed by glyoxylate/hydroxypyruvate reductase: EJ066_01485, EJ066_10755.
* Glycolate => Glyoxylate. Glycolate + Acceptor <=> Glyoxylate + Reduced acceptor (R00476, EC 1.1.99.14). Catalysed by glycolate dehydrogenase FAD-linked subunit: EJ066_30780; glycolate dehydrogenase FAD-binding subunit: glcE; glycolate dehydrogenase iron-sulfur subunit: EJ066_30755.
* Glycolate <=> Glyoxylate. Glycolate + NAD+ <=> Glyoxylate + NADH + H+ (R00717, EC 1.1.1.26). Catalysed by glyoxylate reductase: EJ066_11100.
* L-Glutamate => L-Glutamine. ATP + L-Glutamate + Ammonia <=> ADP + Orthophosphate + L-Glutamine (R00253, EC 6.3.1.2). Catalysed by glutamine synthetase: EJ066_02365, EJ066_06105, EJ066_09665, glnT (EJ066_15675), EJ066_20295, glnA (EJ066_24100), EJ066_24105, EJ066_29055, EJ066_30990.
* Hydroxypyruvate <=> 2-Hydroxy-3-oxopropanoate (R01394, EC 5.3.1.22). Catalysed by hydroxypyruvate isomerase: hyi (EJ066_24450).
* D-Glycerate <=> 2-Hydroxy-3-oxopropanoate. D-Glycerate + NAD+ <=> 2-Hydroxy-3-oxopropanoate + NADH + H+ (R01745, EC 1.1.1.60). Catalysed by 2-hydroxy-3-oxopropionate reductase: EJ066_24445.
* D-Glycerate <=> 2-Hydroxy-3-oxopropanoate. D-Glycerate + NADP+ <=> 2-Hydroxy-3-oxopropanoate + NADPH + H+ (R01747, EC 1.1.1.60). Catalysed by 2-hydroxy-3-oxopropionate reductase: EJ066_24445.
* D-Glycerate => 2-Phospho-D-glycerate. D-Glycerate + ATP <=> 2-Phospho-D-glycerate + ADP (R08572, EC 2.7.1.165). Catalysed by glycerate 2-kinase: EJ066_09655.
* Acetate => Acetyl-CoA. ATP + Acetate + CoA <=> AMP + Diphosphate + Acetyl-CoA (R00235, EC 6.2.1.1). Catalysed by acetyl-CoA synthetase: acs (EJ066_05675).
* 4-Hydroxy-2-oxoglutarate <=> Pyruvate + Glyoxylate (R00470, EC 4.1.3.42). Catalysed by 2-dehydro-3-deoxyphosphogluconate aldolase / (4S)-4-hydroxy-2-oxoglutarate aldolase: EJ066_02100.
* N-Formylderivatives => Formate. N-Formyl-L-glutamate + H2O <=> Formate + L-Glutamate (R00525, EC 3.5.1.68). Catalysed by N-formylglutamate deformylase: hutG (EJ066_20205).
* N-Formylderivatives => Formate. 10-Formyltetrahydrofolate + H2O <=> Formate + Tetrahydrofolate (R00944, EC 3.5.1.10). Catalysed by formyltetrahydrofolate deformylase: purU (EJ066_13155), purU (EJ066_27330).
* meso-Tartaric acid <=> 2-Hydroxy-3-oxosuccinate. meso-Tartaric acid + NAD+ <=> 2-Hydroxy-3-oxosuccinate + NADH + H+ (R02545, EC 1.1.1.93). Catalysed by tartrate dehydrogenase/decarboxylase / D-malate dehydrogenase: EJ066_01475.
* (R,R)-Tartaric acid <=> 2-Hydroxy-3-oxosuccinate. (R,R)-Tartaric acid + NAD+ <=> 2-Hydroxy-3-oxosuccinate + NADH + H+ (R06180, EC 1.1.1.93). Catalysed by tartrate dehydrogenase/decarboxylase / D-malate dehydrogenase: EJ066_01475.

Modules complete in this genome:
* Glyoxylate cycle (M00012)
* Propanoyl-CoA metabolism, propanoyl-CoA => succinyl-CoA (M00741)
* Glycine cleavage system (M00621)
